Pathway: Exopolysaccharide biosynthesis - Escherichia coli O18:K1:H7 UTI89 (UPEC)
KEGG pathway eci00543
Organism: Escherichia coli O18:K1:H7 UTI89 (UPEC) (Prokaryotes > Bacteria > Enterobacteria > Escherichia)
Derived from the reference map by orthology, which does not show that the pathway is active here.
Class: Metabolism > Glycan biosynthesis and metabolism

[Genes]
  wcaJ (UTI89_C2320): putative colanic acid biosynthsis UDP-glucose lipid carrier transferase [K03606; EC 2.7.8.31]
  wcaI (UTI89_C2324): putative colanic biosynthesis glycosyl transferase [K03208]
  wcaF (UTI89_C2328): putative colanic acid biosynthesis acetyltransferase wcaF [K03818; EC 2.3.1.-]
  wcaE (UTI89_C2329): putative colanic acid biosynthesis glycosyl transferase [K13683; EC 2.4.-.-]
  wcaC (UTI89_C2331): putative glycosyltransferase [K13684; EC 2.4.-.-]
  wcaB (UTI89_C2332): putative transferase [K03819; EC 2.3.1.-]
  wcaA (UTI89_C2333): putative colanic acid biosynthesis glycosyltransferase wcaA [K25875]
  wcaL (UTI89_C2316): putative colanic acid biosynthesis glycosyltransferase [K16703; EC 2.4.-.-]
  wcaK (UTI89_C2317): putative galactokinase [K16710]
  rfe (UTI89_C4340): undecaprenyl-phosphate alpha-N-acetylglucosaminyl transferase [K02851; EC 2.7.8.33, 2.7.8.35]
  rffM (UTI89_C4352): probable UDP-N-acetyl-D-mannosaminuronic acid transferase [K02852; EC 2.4.1.180]
  UTI89_C4350: hypothetical protein [K12582; EC 2.4.1.325]
  ycdQ (UTI89_C1085): hypothetical protein YcdQ [K11936; EC 2.4.1.-]
  ycdP (UTI89_C1084): hypothetical protein YcdP [K11937]
  cysE (UTI89_C4148): serine acetyltransferase [K00640; EC 2.3.1.30]
